One subsystem of Path2Models BMID000000141008, a genome-scale metabolic model of Yersinia enterocolitica serotype O:8 / biotype 1B (strain 8081): 2 reactions and 4 genes.
The model assigns no subsystems; reactions are grouped by the KEGG pathway of their KEGG reaction, so a group may be only a fragment of its pathway. Arrows are two-way because the pipeline did not curate directions.

- CoA + 3-oxo-3-phenylpropionyl-CoA <=> acetyl-CoA(4-) + benzoyl-CoA in the intracellular. R05506 (EC 2.3.1.-, 2.3.1.16), encoded by YE0267 or YE1276 or YE1087.
- H(+) + NADH(2-) + ethylbenzene + dioxygen <=> cis-1,2-dihydro-3-ethylcatechol + NAD(+) in the intracellular. R05440 (EC 1.14.12.-), encoded by YE3418.

Subsystem: Ethylbenzene degradation